Lactobacillus parabuchneri strain FAM21835 (Tjmoutinho/Lactobacillus): Glutathione metabolism
Organism: Lentilactobacillus parabuchneri
5 reactions and 7 genes.
The model file names no subsystems; reactions are grouped by the subsystem or pathway that their identifiers have in BiGG, VMH, KEGG or MetaCyc, so a group may be only a fragment of its pathway.

1. L-cysteinylglycine dipeptidase, EC 3.4.11.1, 3.4.11.2, 3.4.11.23
   H2O + Cys-Gly <-> Glycine + L-Cysteine  (cytosol)
   Genes: 152331_._24_._peg_._1085

2. gamma-L-Glutamyl-L-cysteine:glycine ligase (ADP-forming), EC 6.3.2.3
   ATP + Glycine + gamma-Glutamylcysteine -> ADP + Phosphate + GSH + H+  (cytosol)
   Genes: 152331_._24_._peg_._829

3. Glutathione:hydrogen-peroxide oxidoreductase, EC 1.11.1.9
   H2O2 + 2 GSH -> 2 H2O + Oxidized glutathione  (cytosol)
   Genes: 152331_._24_._peg_._593 or 152331_._24_._peg_._593

4. Thiosulfate:thiol sulfurtransferase, EC 2.8.1.3
   2 GSH + H2S2O3 <-> H+ + Sulfite + Oxidized glutathione + H2S  (cytosol)
   Genes: 152331_._24_._peg_._176

5. L-Glutamate:L-cysteine gamma-ligase (ADP-forming), EC 6.3.2.2
   ATP + L-Glutamate + L-Cysteine -> ADP + Phosphate + H+ + gamma-Glutamylcysteine  (cytosol)
   Genes: (152331_._24_._peg_._208 or 152331_._24_._peg_._674 or 152331_._24_._peg_._678) or 152331_._24_._peg_._829

Genes: 152331_._24_._peg_._829, 152331_._24_._peg_._208, 152331_._24_._peg_._674, 152331_._24_._peg_._678, 152331_._24_._peg_._1085, 152331_._24_._peg_._593, 152331_._24_._peg_._176